Polycyclic aromatic hydrocarbon degradation in Geobacillus sp. (strain Y412MC52)
Subsystem of Path2Models BMID000000141119, a genome-scale metabolic model of Geobacillus sp. (strain Y412MC52). It holds 2 reactions and 1 gene.
The model assigns no subsystems; reactions are grouped by the KEGG pathway of their KEGG reaction, so a group may be only a fragment of its pathway. Arrows are two-way because the pipeline did not curate directions.

reaction | equation | compartment | EC | gene rule | PMID
salicylate,NADH:oxygen oxidoreductase (1-hydroxylating, decarboxylating) | 2 H(+) + NADH(2-) + salicylate + dioxygen <=> CO(2) + catechol + H2O + NAD(+) | intracellular | 1.14.13.1 | GYMC52_1381 | -
1-hydroxy-2-naphthoate,NADH:oxygen oxidoreductase (2-hydroxylating, decarboxylating) | 2 H(+) + NADH(2-) + 1-hydroxy-2-naphthoate + dioxygen <=> CO(2) + H2O + NAD(+) + naphthalene-1,2-diol | intracellular | 1.14.13.1, 1.14.13.135 | GYMC52_1381 | -